Cardiolipin Biosynthesis CL(16:1(9Z)/18:1(9Z)/16:1(9Z)/18:2(9Z,11Z)) (SMP0210041)

Organism: Homo sapiens
Category: Metabolite Pathway / Metabolic

Summary:
Cardiolipin (CL) is an important component of the inner mitochondrial membrane where it constitutes about 20% of the total lipid composition. It is essential for the optimal function of numerous enzymes that are involved in mitochondrial energy metabolism (Wikipedia). Cardiolipin biosynthesis occurs mainly in the mitochondria, but there also exists an alternative synthesis route for CDP-diacylglycerol that takes place in the endoplasmic reticulum. This second route may supplement this pathway. All membrane-localized enzymes are coloured dark green in the image. First, dihydroxyacetone phosphate (or glycerone phosphate) from glycolysis is used by the cytosolic enzyme glycerol-3-phosphate dehydrogenase [NAD(+)] to synthesize sn-glycerol 3-phosphate. Second, the mitochondrial outer membrane enzyme glycerol-3-phosphate acyltransferase esterifies an acyl-group to the sn-1 position of sn-glycerol 3-phosphate to form 1-acyl-sn-glycerol 3-phosphate (lysophosphatidic acid or LPA). Third, the enzyme 1-acyl-sn-glycerol-3-phosphate acyltransferase converts LPA into phosphatidic acid (PA or 1,2-diacyl-sn-glycerol 3-phosphate) by esterifying an acyl-group to the sn-2 position of the glycerol backbone. PA is then transferred to the inner mitochondrial membrane to continue cardiolipin synthesis. Fourth, magnesium-dependent phosphatidate cytidylyltransferase catalyzes the conversion of PA into CDP-diacylglycerol. Fifth, CDP-diacylglycerol--glycerol-3-phosphate 3-phosphatidyltransferase synthesizes phosphatidylglycerophosphate (PGP). Sixth, phosphatidylglycerophosphatase and protein-tyrosine phosphatase dephosphorylates PGP to form phosphatidylglycerol (PG). Last, cardiolipin synthase catalyzes the synthesis of cardiolipin by transferring a phosphatidyl group from a second CDP-diacylglycerol to PG. It requires a divalent metal cation cofactor.

References:
PMID 16678169, PMID 21173190, PMID 22409430, PMID 18238778, PMID 16460752, PMID 24549054, PMID 7772607, PMID 14702039, PMID 17974005